Reactions with no subsystem in Bacteroides dorei ERR2230082
Subsystem of AGORA2 Bacteroides dorei ERR2230082, a genome-scale metabolic model of Bacteroides dorei ERR2230082, version 2.01. It holds 10 reactions and 2 genes.

1. ATP synthase (four protons for one ATP), periplasmatic (ATPS4pp)
   ADP [cytosol] + 4 H+ [periplasm] + phosphate [cytosol] -> ATP [cytosol] + H2O [cytosol] + 3 H+ [cytosol]

2. cytochrome oxidase bd (ubiquinol-8: 2 protons), periplasmatic (CYTBDpp)
   2 H+ [cytosol] + 0.5 O2 [cytosol] + Ubiquinol-8 [cytosol] -> H2O [cytosol] + 2 H+ [periplasm] + Ubiquinone-8 [cytosol]

3. hydrogen:ferredoxin oxidoreductase (HYD4), EC 1.12.7.2
   Reduced ferredoxin -> Oxidized ferredoxin + Hydrogen  (cytosol)

4. hydrogenase (ubiquinone-8: 2 protons), periplasmatic (HYD1pp)
   Hydrogen [cytosol] + 2 H+ [cytosol] + Ubiquinone-8 [cytosol] -> 2 H+ [periplasm] + Ubiquinol-8 [cytosol]

5. NADH dehydrogenase (ubiquinone-8 ) (NADH5), EC 1.6.5.3
   H+ + NADH + Ubiquinone-8 -> NAD+ + Ubiquinol-8  (cytosol)
   Genes: ERR2230082.contigs.RAST.CDS.3252 or ERR2230082.contigs.RAST.CDS.4392
   MetaNetX MNXR83430

6. NADH dehydrogenase (ubiquinone-8 & 3.5 protons), periplasmatic (NADH6pp)
   4.5 H+ [cytosol] + NADH [cytosol] + Ubiquinone-8 [cytosol] -> 3.5 H+ [periplasm] + NAD+ [cytosol] + Ubiquinol-8 [cytosol]

7. NADH dehydrogenase (demethylmenaquinone-8 & 0 protons) (NADH9), EC 1.6.5.3
   2-Demethylmenaquinone 8 + H+ + NADH -> 2-Demethylmenaquinol 8 + NAD+  (cytosol)
   Genes: ERR2230082.contigs.RAST.CDS.3252 or ERR2230082.contigs.RAST.CDS.4392
   MetaNetX MNXR26765

8. cytochrome oxidase bd (menaquinol-8: 2 protons), periplasmatic (CYTBD2pp)
   2 H+ [cytosol] + Menaquinol 8 [cytosol] + 0.5 O2 [cytosol] -> H2O [cytosol] + 2 H+ [periplasm] + Menaquinone 8 [cytosol]

9. NADH dehydrogenase (menaquinone-8 & 0 protons) (NADH10), EC 1.6.5.3
   H+ + Menaquinone 8 + NADH -> Menaquinol 8 + NAD+  (cytosol)
   Genes: ERR2230082.contigs.RAST.CDS.3252 or ERR2230082.contigs.RAST.CDS.4392
   MetaNetX MNXR83428

10. bio1
   0.0030965 10-Formyltetrahydrofolate + 0.0030965 2-Demethylmenaquinone 8 + 0.0030965 5-Methyltetrahydrofolate + 0.0030965 acyl carrier protein + 0.025011 Peptidoglycan polymer (n subunits) + 0.0030965 Adenosylcobalamin + 0.42793 L-alanine + 0.0030965 S-Adenosyl-L-methionine + 0.2467 L-arginine + 0.20083 L-asparagine + 0.20083 L-aspartate + 40.1102 ATP + 0.0030965 calcium(2+) + 0.0030965 Chloride + 0.010648 cardiolipin (tetraoctadecanoyl, n-C18:0) + 0.010648 cardiolipin (14-methyl-hexadecanoyl, anteiso-C17) + 0.010648 cardiolipin (15-methyl-hexadecanoyl, iso-C17) + 0.0030965 CoA + 0.0030965 Co2+ + 0.025011 core oligosaccharide lipid A + 0.084104 CTP + 0.0030965 Cu2+ + 0.076147 L-cysteine + 0.018619 dATP + 0.013425 dCTP + 0.013425 dGTP + DNA replication + 0.02504 dTDP-L-rhamnose + 0.018619 dTTP + 0.0030965 FAD + 0.0030965 Fe2+ + 0.0030965 Fe3+ + 0.21909 L-glutamine + 0.21909 L-glutamate + 0.50987 Glycine + 0.0030965 Reduced glutathione + 0.13541 GTP + 35.5403 H2O + 0.079264 L-histidine + 0.2418 L-isoleucine + 0.0030965 potassium + 0.02504 KDO(2)-lipid IV(A) with laurate + 0.37539 L-leucine + 0.28544 L-lysine + 0.1278 L-methionine + 0.0030965 magnesium + 0.0030965 Mn2+ + 0.0030965 Menaquinone 8 + 0.0030965 NAD+ + 0.0030965 NADP+ + 0.010648 phosphatidylethanolamine (dioctadecanoyl, n-C18:0) + 0.010648 Phosphatidylethanolamine (14-methyl-hexadecanoyl, anteiso-C17) + 0.010648 Phosphatidylethanolamine (15-methyl-hexadecanoyl, iso-C17) + 0.010648 Phosphatidylglycerol (dioctadecanoyl, n-C18:0) + 0.010648 Phosphatidylglycerol (14-methyl-hexadecanoyl, anteiso-C17) + 0.010648 Phosphatidylglycerol (15-methyl-hexadecanoyl, iso-C17) + 0.15452 L-phenylalanine + 0.0030965 Protoheme + 0.18435 L-proline + Protein biosynthesis + 0.0030965 Putrescine + 0.0030965 Pyridoxal 5-phosphate + 0.0030965 Ubiquinone-8 + 0.0030965 Riboflavin + RNA transcription + 0.17946 L-serine + 0.0030965 Siroheme + 0.0030965 sulfate + 0.0030965 Spermidine + 0.0030965 5,6,7,8-Tetrahydrofolate + 0.0030965 Thiamine diphosphate + 0.21107 L-threonine + 0.047202 L-tryptophan + 0.12068 L-tyrosine + 0.025011 Undecaprenyl diphosphate + 0.090832 UTP + 0.35223 L-valine + 0.0030965 Zinc -> 0.025011 Peptidoglycan polymer (n-1 subunits) + 40 ADP + 0.0030965 apoprotein + Produced biomass + 0.0030965 Cobinamide + 0.0030965 5,6-Dimethylbenzimidazole + 40 H+ + 39.9969 phosphate + 0.48461 Diphosphate  (cytosol)

Genes: ERR2230082.contigs.RAST.CDS.3252, ERR2230082.contigs.RAST.CDS.4392